One subsystem of SRR9206330.asm1 (Gibbons-Lab/2021_microbiome_course_data), a genome-scale metabolic model of an organism or community that the file does not name: 4 reactions and 3 genes.
The model file names no subsystems; reactions are grouped by the subsystem or pathway that their identifiers have in BiGG, VMH, KEGG or MetaCyc, so a group may be only a fragment of its pathway.

1. 4 amino 5 hydroxymethyl 2 methylpyrimidine synthetase
   5-amino-1-(5-phospho-D-ribosyl)imidazole + 2 H+ -> 4-Amino-5-hydroxymethyl-2-methylpyrimidine + Glycolaldehyde + Phosphate  (cytosol)
   Genes: k141_127_39
   MetaNetX MNXR95632

2. Thiazole synthesis from xylulose
   L-Cysteine + 1-deoxy-D-xylulose + Oxidized ferredoxin + L-Tyrosine -> 4-Hydroxy-benzyl alcohol + 4-Methyl-5-(2-hydroxyethyl)-thiazole + CO2 + Reduced ferredoxin + H2O + 2 H+ + Ammonium + Pyruvate  (cytosol)
   Genes: k141_127_38
   MetaNetX MNXR104863

3. Thiamine diphosphokinase, EC 2.7.6.2
   ATP + Thiamin -> AMP + H+ + Thiamine diphosphate  (cytosol)
   Genes: k141_182_41
   MetaNetX MNXR138867

4. Thiaminase, EC 3.5.99.2
   H2O + Thiamin -> 4-Amino-5-hydroxymethyl-2-methylpyrimidine + 4-Methyl-5-(2-hydroxyethyl)-thiazole + H+  (cytosol)
   MetaNetX MNXR138876

Genes: k141_127_39, k141_127_38, k141_182_41

Subsystem: Thiamine metabolism